Pathway: Metabolic pathways - Burkholderia diffusa (part 7 of 11)
KEGG pathway bdf01100
Organism: Burkholderia diffusa (Prokaryotes > Bacteria > Betaproteobacteria > Burkholderia)
Derived from the reference map by orthology, which does not show that the pathway is active here.

[Further reactions]
* Presqualene diphosphate <=> Squalene. Presqualene diphosphate + NADPH + H+ <=> Diphosphate + Squalene + NADP+ (R02872, EC 2.5.1.21). Catalysed by farnesyl-diphosphate farnesyltransferase: WI26_19980.
* 3-Oxo-OPC8-CoA <=> OPC6-CoA. OPC6-CoA + Acetyl-CoA <=> CoA + 3-Oxo-OPC8-CoA (R07891, EC 2.3.1.16). Catalysed by acetyl-CoA acyltransferase: WI26_13110.
* 3-Oxo-OPC6-CoA <=> OPC4-CoA. OPC4-CoA + Acetyl-CoA <=> CoA + 3-Oxo-OPC6-CoA (R07895, EC 2.3.1.16). Catalysed by acetyl-CoA acyltransferase: WI26_13110.
* 3-Oxo-OPC4-CoA <=> (+)-7-Isojasmonic acid CoA. (+)-7-Isojasmonic acid CoA + Acetyl-CoA <=> CoA + 3-Oxo-OPC4-CoA (R07899, EC 2.3.1.16). Catalysed by acetyl-CoA acyltransferase: WI26_13110.
* Acetoacetyl-CoA <=> (R)-3-Hydroxybutanoyl-CoA. (R)-3-Hydroxybutanoyl-CoA + NADP+ <=> Acetoacetyl-CoA + NADPH + H+ (R01977, EC 1.1.1.36). Catalysed by acetoacetyl-CoA reductase: WI26_08455, WI26_13370, WI26_28185.
* 2-Oxoglutarate <=> L-Glutamate. L-Glutamate + NADP+ + H2O <=> 2-Oxoglutarate + Ammonia + NADPH + H+ (R00248, EC 1.4.1.13, 1.4.1.3). Catalysed by glutamate dehydrogenase (NAD(P)+): WI26_02850; glutamate synthase (NADPH) large chain: WI26_01630; glutamate synthase (NADPH) small chain: gltD (WI26_01635).
* D-Erythrose 4-phosphate + Glycerone phosphate <=> Sedoheptulose 1,7-bisphosphate. Sedoheptulose 1,7-bisphosphate <=> Glycerone phosphate + D-Erythrose 4-phosphate (R01829, EC 4.1.2.13). Catalysed by fructose-bisphosphate aldolase, class II: WI26_12695.
* 5'-Methylthioadenosine <=> 5-Methylthio-D-ribose. 5'-Methylthioadenosine + H2O <=> Adenine + 5-Methylthio-D-ribose (R01401, EC 3.2.2.9). Catalysed by adenosylhomocysteine nucleosidase: WI26_06515.
* 5'-Methylthioadenosine <=> S-Methyl-5-thio-D-ribose 1-phosphate. 5'-Methylthioadenosine + Orthophosphate <=> Adenine + S-Methyl-5-thio-D-ribose 1-phosphate (R01402, EC 2.4.2.28). Catalysed by purine-nucleoside/S-methyl-5'-thioadenosine phosphorylase / adenosine deaminase: WI26_08470.
* 4-Methylthio-2-oxobutanoic acid <=> L-Methionine. 4-Methylthio-2-oxobutanoic acid + L-Glutamate <=> L-Methionine + 2-Oxoglutarate (R07396, EC 2.6.1.57). Catalysed by aromatic-amino-acid transaminase: WI26_10345, WI26_10675, WI26_20330.
* Geranylgeranyl diphosphate <=> Prephytoene diphosphate. 2 Geranylgeranyl diphosphate <=> Diphosphate + Prephytoene diphosphate (R02065, EC 2.5.1.32). Catalysed by 15-cis-phytoene synthase: WI26_09205.
* Prephytoene diphosphate <=> 15-cis-Phytoene. Prephytoene diphosphate <=> Diphosphate + 15-cis-Phytoene (R04218, EC 2.5.1.32). Catalysed by 15-cis-phytoene synthase: WI26_09205.
* trans-Anhydromevalonate 5-phosphate <=> Isopentenyl phosphate. trans-Anhydromevalonate 5-phosphate <=> Isopentenyl phosphate + CO2 (R12895, EC 4.1.1.126). Catalysed by flavin prenyltransferase: WI26_02060.
* 5-Oxopentanoate <=> Glutarate. 5-Oxopentanoate + NAD+ + H2O <=> Glutarate + NADH + H+ (R02401, EC 1.2.1.20). Catalysed by succinate-semialdehyde dehydrogenase / glutarate-semialdehyde dehydrogenase: gabD, WI26_20605.
* Glutarate <=> Glutaryl-CoA. Glutarate + Succinyl-CoA <=> Glutaryl-CoA + Succinate (R13035, EC 2.8.3.-). Catalysed by glutaryl-CoA transferase: WI26_06340.
* Glutaryl-CoA <=> Crotonoyl-CoA. Glutaryl-CoA + Electron-transferring flavoprotein <=> Crotonoyl-CoA + Reduced electron-transferring flavoprotein + CO2 (R02488, EC 1.3.8.6). Catalysed by glutaryl-CoA dehydrogenase: WI26_03570.
* 2-Phosphoglycolate <=> Glycolate. 2-Phosphoglycolate + H2O <=> Glycolate + Orthophosphate (R01334, EC 3.1.3.18). Catalysed by phosphoglycolate phosphatase: WI26_02200, WI26_05080, WI26_23505.
* Glycolate + Oxygen <=> Glyoxylate + Hydrogen peroxide (R00475, EC 1.1.3.15). Catalysed by glycolate dehydrogenase FAD-linked subunit: WI26_03150, WI26_26625; glycolate dehydrogenase FAD-binding subunit: glcE (WI26_03145), glcE (WI26_26630); glycolate dehydrogenase iron-sulfur subunit: glcF (WI26_03140), glcF (WI26_26635).
* Glyoxylate + L-Glutamate <=> 2-Oxoglutarate + Glycine. Glycine + 2-Oxoglutarate <=> Glyoxylate + L-Glutamate (R00372, EC 2.6.1.-). Catalysed by 2-aminoadipate transaminase: WI26_11405, WI26_16690.
* Glyoxylate <=> Glycine. L-Alanine + Glyoxylate <=> Pyruvate + Glycine (R00369, EC 2.6.1.-). Catalysed by 2-aminoadipate transaminase: WI26_11405, WI26_16690.
* Hydroxypyruvate <=> D-Glycerate. D-Glycerate + NADP+ <=> Hydroxypyruvate + NADPH + H+ (R01392, EC 1.1.1.79, 1.1.1.81). Catalysed by glyoxylate/hydroxypyruvate/2-ketogluconate reductase: WI26_05035, WI26_08230; glyoxylate/hydroxypyruvate reductase: WI26_14270, WI26_28875.
* Uridine <=> alpha-D-Ribose 1-phosphate. Uridine + Orthophosphate <=> Uracil + alpha-D-Ribose 1-phosphate (R01876, EC 2.4.2.2). Catalysed by purine/pyrimidine-nucleoside phosphorylase: WI26_21750.
* Demethylmenaquinol <=> Menaquinol. Demethylmenaquinol + S-Adenosyl-L-methionine <=> Menaquinol + S-Adenosyl-L-homocysteine (R09736, EC 2.1.1.163). Catalysed by demethylmenaquinone methyltransferase / 2-methoxy-6-polyprenyl-1,4-benzoquinol methylase: WI26_13175.
* D-Xylulose <=> D-Xylulose 5-phosphate. ATP + D-Xylulose <=> ADP + D-Xylulose 5-phosphate (R01639, EC 2.7.1.17). Catalysed by xylulokinase: WI26_12500, WI26_12585, WI26_28935.
* p-Tolualdehyde <=> Toluate. p-Tolualdehyde + NADP+ + H2O <=> Toluate + NADPH + H+ (R05289, EC 1.2.1.28). Catalysed by benzaldehyde dehydrogenase (NAD): WI26_12480.
* 2-Methylbenzaldehyde <=> o-Toluate. 2-Methylbenzaldehyde + NADP+ + H2O <=> o-Toluate + NADPH + H+ (R05663, EC 1.2.1.28). Catalysed by benzaldehyde dehydrogenase (NAD): WI26_12480.
* 3-Methylbenzaldehyde <=> m-Methylbenzoate. 3-Methylbenzaldehyde + NADP+ + H2O <=> m-Methylbenzoate + NADPH + H+ (R05664, EC 1.2.1.28). Catalysed by benzaldehyde dehydrogenase (NAD): WI26_12480.
* Coproporphyrin III <=> Fe-coproporphyrin III. Fe-coproporphyrin III + 2 H+ <=> Coproporphyrin III + Fe2+ (R11329, EC 4.99.1.9). Catalysed by protoporphyrin/coproporphyrin ferrochelatase: WI26_03210.
* L-Galactose <=> L-Galactono-1,4-lactone. L-Galactose + NAD+ <=> L-Galactono-1,4-lactone + NADH + H+ (R07675, EC 1.1.1.122). Catalysed by D-threo-aldose 1-dehydrogenase: WI26_30380.
* Pyruvate <=> L-Alanine. L-Alanine + 2-Oxoglutarate <=> Pyruvate + L-Glutamate (R00258, EC 2.6.1.2). Catalysed by alanine-synthesizing transaminase: WI26_08790.
* N-Acetyl-L-citrulline <=> L-Citrulline. N-Acetyl-L-citrulline + H2O <=> Acetate + L-Citrulline (R09107, EC 3.5.1.16). Catalysed by acetylornithine deacetylase: WI26_09260, WI26_27170.
* Anthraniloyl-CoA <=> 2-Methylquinolin-4-ol. Anthraniloyl-CoA + 2 Malonyl-CoA <=> 2-Methylquinolin-4-ol + 3 CO2 + 3 CoA (R12049, EC 2.3.1.-). Catalysed by acyl carrier protein: WI26_05135, WI26_13310.
* Indoleglycerol phosphate <=> Indole. Indoleglycerol phosphate <=> Indole + D-Glyceraldehyde 3-phosphate (R02340, EC 4.2.1.20). Catalysed by tryptophan synthase alpha chain: WI26_18570; tryptophan synthase beta chain: WI26_18560.
* Acetate <=> Acetyl-CoA. ATP + Acetate + CoA <=> AMP + Diphosphate + Acetyl-CoA (R00235, EC 6.2.1.1). Catalysed by acetyl-CoA synthetase: WI26_06045, WI26_10580, WI26_23850, WI26_28390, WI26_29530, WI26_30110.
* 5,10-Methylenetetrahydrofolate <=> 5-Methyltetrahydrofolate. 5-Methyltetrahydrofolate + NAD+ <=> 5,10-Methylenetetrahydrofolate + NADH + H+ (R07168, EC 1.5.1.54). Catalysed by methylenetetrahydrofolate reductase (NADH): WI26_00960.
* L-4-Hydroxyphenylglycine + L-Arginine + L-Serine <=> Nocardicin G. 5 ATP + 3 L-4-Hydroxyphenylglycine + L-Arginine + L-Serine + H2O <=> 5 AMP + 5 Diphosphate + Nocardicin G + L-4-Hydroxyphenylglycyl-L-arginine (R10880). Catalysed by MbtH protein: WI26_07780.
* D-Glyceraldehyde 3-phosphate <=> 3-Phospho-D-glycerate. D-Glyceraldehyde 3-phosphate + NADP+ + H2O <=> 3-Phospho-D-glycerate + NADPH + H+ (R01058, EC 1.2.1.9). Catalysed by glyceraldehyde-3-phosphate dehydrogenase (NADP+): WI26_16615.
* Phosphoenolpyruvate <=> 3-Phosphonopyruvate (R00661, EC 5.4.2.9). Catalysed by phosphoenolpyruvate phosphomutase: WI26_19325.
* 3-Phosphonopyruvate <=> Phosphonoacetaldehyde. 3-Phosphonopyruvate <=> Phosphonoacetaldehyde + CO2 (R04053, EC 4.1.1.82). Catalysed by phosphonopyruvate decarboxylase: WI26_19320.
* Thiamin monophosphate <=> Thiamine. Thiamin monophosphate + H2O <=> Thiamine + Orthophosphate (R02135, EC 3.1.3.100). Catalysed by ribosome biogenesis GTPase / thiamine phosphate phosphatase: WI26_04895.
* 2-trans,6-trans-Farnesal <=> Farnesoic acid. 2-trans,6-trans-Farnesal + NAD+ + H2O <=> Farnesoic acid + NADH + H+ (R08146, EC 1.2.1.3). Catalysed by aldehyde dehydrogenase (NAD+): WI26_08355, WI26_11655, WI26_16505, WI26_28810.
* Nicotinate <=> 6-Hydroxynicotinate. Nicotinate + H2O + 2 Ferricytochrome <=> 6-Hydroxynicotinate + 2 Ferrocytochrome + 2 H+ (R09473, EC 1.17.2.1). Catalysed by nicotinate dehydrogenase subunit A: WI26_30560; nicotinate dehydrogenase subunit B: WI26_30555.
* Maleic acid <=> Fumarate (R01087, EC 5.2.1.1). Catalysed by maleate isomerase: WI26_26465.
* L-Threonine <=> 2-Oxobutanoate. L-Threonine <=> 2-Oxobutanoate + Ammonia (R00996, EC 4.3.1.19). Catalysed by threonine dehydratase: WI26_09265, WI26_13195, eutB; L-serine/L-threonine ammonia-lyase: WI26_05755.
* (Gal)1 (GlcNAc)2 (S)1 <=> (Gal)1 (GlcNAc)1 (S)1. G13074 + H2O <=> G01391 + N-Acetyl-D-glucosamine (R07809, EC 3.2.1.52). Catalysed by hexosaminidase: WI26_13610.
* (Gal)1 (GlcNAc)2 (S)2 <=> (Gal)1 (GlcNAc)1 (S)1. G13073 + H2O <=> G01391 + N-Acetyl-D-glucosamine 6-sulfate (R07810, EC 3.2.1.52). Catalysed by hexosaminidase: WI26_13610.
* S-Adenosyl-L-homocysteine <=> S-Ribosyl-L-homocysteine. S-Adenosyl-L-homocysteine + H2O <=> S-Ribosyl-L-homocysteine + Adenine (R00194, EC 3.2.2.9). Catalysed by adenosylhomocysteine nucleosidase: WI26_06515.
* 7,8-Dihydroneopterin 3'-triphosphate <=> 6-Pyruvoyltetrahydropterin. 7,8-Dihydroneopterin 3'-triphosphate <=> 6-Pyruvoyltetrahydropterin + Triphosphate (R04286, EC 4.2.3.12). Catalysed by 6-pyruvoyltetrahydropterin/6-carboxytetrahydropterin synthase: WI26_15100.
* L-Serine <=> O-Acetyl-L-serine. L-Serine + Acetyl-CoA <=> O-Acetyl-L-serine + CoA (R00586, EC 2.3.1.30). Catalysed by serine O-acetyltransferase: WI26_09945, WI26_15545.
* Ammonia <=> L-Glutamine. ATP + L-Glutamate + Ammonia <=> ADP + Orthophosphate + L-Glutamine (R00253, EC 6.3.1.2). Catalysed by glutamine synthetase: glnA (WI26_10265), WI26_10415, WI26_14435, WI26_23595.
* (2R)-3-Sulfolactate <=> 3-Sulfopyruvate. (2R)-3-Sulfolactate + NAD+ <=> 3-Sulfopyruvate + NADH + H+ (R07136, EC 1.1.1.37). Catalysed by malate dehydrogenase: WI26_18400.
* 3-Oxopropanoate <=> Acetyl-CoA. 3-Oxopropanoate + CoA + NAD+ <=> Acetyl-CoA + CO2 + NADH + H+ (R00705, EC 1.2.1.18, 1.2.1.27). Catalysed by malonate-semialdehyde dehydrogenase (acetylating) / methylmalonate-semialdehyde dehydrogenase: WI26_06460, WI26_19015, WI26_20215, WI26_23845.
* 3-Oxopropanoate <=> Acetyl-CoA. 3-Oxopropanoate + CoA + NADP+ <=> Acetyl-CoA + CO2 + NADPH + H+ (R00706, EC 1.2.1.18). Catalysed by malonate-semialdehyde dehydrogenase (acetylating) / methylmalonate-semialdehyde dehydrogenase: WI26_06460, WI26_19015, WI26_20215, WI26_23845.
* 3-Aminopropanal <=> beta-Alanine. 3-Aminopropanal + NAD+ + H2O <=> beta-Alanine + NADH + H+ (R00904, EC 1.2.1.3). Catalysed by aldehyde dehydrogenase (NAD+): WI26_08355, WI26_11655, WI26_16505, WI26_28810.
* 8-Amino-7-(carboxyamino)nonanoate <=> Dethiobiotin. 8-Amino-7-(carboxyamino)nonanoate + ATP <=> Dethiobiotin + ADP + Orthophosphate (R12934, EC 6.3.3.3). Catalysed by dethiobiotin synthetase: WI26_14155.
* CDP-4-dehydro-6-deoxy-D-glucose <=> CDP-4-dehydro-3,6-dideoxy-D-glucose. CDP-4-dehydro-3,6-dideoxy-D-glucose + NAD+ + H2O <=> CDP-4-dehydro-6-deoxy-D-glucose + NADH + H+ (R03391, EC 1.17.1.1). Catalysed by CDP-4-dehydro-6-deoxyglucose reductase, E3: WI26_12025.
* CDP-4-dehydro-6-deoxy-D-glucose <=> CDP-4-dehydro-3,6-dideoxy-D-glucose. CDP-4-dehydro-3,6-dideoxy-D-glucose + NADP+ + H2O <=> CDP-4-dehydro-6-deoxy-D-glucose + NADPH + H+ (R03392, EC 1.17.1.1). Catalysed by CDP-4-dehydro-6-deoxyglucose reductase, E3: WI26_12025.
* L-Histidine <=> Hercynine. L-Histidine + 3 S-Adenosyl-L-methionine + H+ <=> Hercynine + 3 S-Adenosyl-L-homocysteine (R01169, EC 2.1.1.44). Catalysed by L-histidine Nalpha-methyltransferase: WI26_00140.
* 1D-myo-Inositol 3-phosphate <=> myo-Inositol. 1D-myo-Inositol 3-phosphate + H2O <=> myo-Inositol + Orthophosphate (R01187, EC 3.1.3.25). Catalysed by myo-inositol-1(or 4)-monophosphatase: WI26_09955.
* Glycerone <=> Glycerone phosphate. ATP + Glycerone <=> ADP + Glycerone phosphate (R01011, EC 2.7.1.29). Catalysed by triose/dihydroxyacetone kinase / FAD-AMP lyase (cyclizing): WI26_29845.
* N4-Acetylaminobutanal <=> 4-Acetamidobutanoate. N4-Acetylaminobutanal + NAD+ + H2O <=> 4-Acetamidobutanoate + NADH + H+ (R05050, EC 1.2.1.3). Catalysed by aldehyde dehydrogenase (NAD+): WI26_08355, WI26_11655, WI26_16505, WI26_28810.
* (S)-Malate <=> Pyruvate + CO2. (S)-Malate + NADP+ <=> Pyruvate + CO2 + NADPH + H+ (R00216, EC 1.1.1.40). Catalysed by malate dehydrogenase (oxaloacetate-decarboxylating)(NADP+): WI26_01160, WI26_02680, WI26_24350.
* 1-Acyl-sn-glycerol 3-phosphate <=> Phosphatidate. Phosphatidate + CoA <=> 1-Acyl-sn-glycerol 3-phosphate + Acyl-CoA (R02241, EC 2.3.1.51). Catalysed by 1-acyl-sn-glycerol-3-phosphate acyltransferase: WI26_03860, WI26_13035.
* (S)-1-Pyrroline-5-carboxylate <=> L-Proline. L-Proline + NAD+ <=> (S)-1-Pyrroline-5-carboxylate + NADH + H+ (R01248, EC 1.5.1.2). Catalysed by pyrroline-5-carboxylate reductase: WI26_03130.
* N6-Hydroxy-L-lysine <=> N6-Acetyl-N6-hydroxy-L-lysine. Acetyl-CoA + N6-Hydroxy-L-lysine <=> CoA + N6-Acetyl-N6-hydroxy-L-lysine (R03168, EC 2.3.1.102). Catalysed by acetyl CoA:N6-hydroxylysine acetyl transferase: WI26_07825, WI26_07845.
* Prephenate <=> 3-(4-Hydroxyphenyl)pyruvate. Prephenate + NAD+ <=> 3-(4-Hydroxyphenyl)pyruvate + CO2 + NADH + H+ (R01728, EC 1.3.1.12). Catalysed by prephenate dehydrogenase: WI26_04715.
* Prephenate <=> L-Arogenate. Oxaloacetate + L-Arogenate <=> L-Aspartate + Prephenate (R01731, EC 2.6.1.57). Catalysed by aromatic-amino-acid transaminase: WI26_10345, WI26_10675, WI26_20330.
* Benzaldehyde <=> Benzoate. Benzaldehyde + NAD+ + H2O <=> Benzoate + NADH + H+ (R01419, EC 1.2.1.28). Catalysed by benzaldehyde dehydrogenase (NAD): WI26_12480.
* Pectate <=> Digalacturonate. Pectate + H2O <=> Digalacturonate + Pectate (R02360, EC 3.2.1.15). Catalysed by polygalacturonase: WI26_29565.
* L-Ornithine <=> D-Ornithine (R00672, EC 5.1.1.10). Catalysed by amino-acid racemase: WI26_10235.
* L-Arogenate <=> L-Phenylalanine. L-Arogenate <=> L-Phenylalanine + H2O + CO2 (R00691, EC 4.2.1.51, 4.2.1.91). Catalysed by cyclohexadienyl dehydratase: WI26_00570; chorismate mutase / prephenate dehydratase: WI26_04710.
* UDP-glucuronate <=> UDP-D-xylose. UDP-glucuronate <=> UDP-D-xylose + CO2 (R01384, EC 4.1.1.35). Catalysed by UDP-glucuronate decarboxylase: WI26_27325.
* N-Acylsphingosine <=> Glucosylceramide. UDP-glucose + N-Acylsphingosine <=> UDP + Glucosylceramide (R01497, EC 2.4.1.80). Catalysed by ceramide glucosyltransferase: WI26_05380, WI26_24780.
* Starch <=> D-Glucose 1-phosphate. Starch + Orthophosphate <=> Amylose + D-Glucose 1-phosphate (R02111, EC 2.4.1.1). Catalysed by 4-alpha-glucanotransferase: WI26_27570.
* D-Glucose 1-phosphate <=> D-Glucose 6-phosphate (R08639, EC 5.4.2.2). Catalysed by phosphomannomutase / phosphoglucomutase: WI26_04000.
* Thiosulfate <=> Tetrathionate. 2 Thiosulfate + 2 Ferricytochrome c <=> Tetrathionate + 2 Ferrocytochrome c (R00029, EC 1.8.2.2). Catalysed by thiosulfate dehydrogenase: WI26_25035.
* Hexadecanoic acid <=> Palmitoyl-CoA. ATP + Hexadecanoic acid + CoA <=> AMP + Palmitoyl-CoA + Diphosphate (R01280, EC 6.2.1.3). Catalysed by long-chain-fatty-acid---CoA ligase: WI26_02280, WI26_06990, WI26_12365, WI26_26935.
* Ubiquinone + NADH + H+ => Ubiquinol + NAD+. Ubiquinone + NADH + H+ + 4 H+ <=> Ubiquinol + NAD+ + 4 H+ (R11945, EC 7.1.1.2). Catalysed by NADH-quinone oxidoreductase subunit A: WI26_10895; NADH-quinone oxidoreductase subunit B: WI26_10890; NADH-quinone oxidoreductase subunit C: WI26_10885; NADH-quinone oxidoreductase subunit D: WI26_10880; NADH-quinone oxidoreductase subunit E: WI26_10875; NADH-quinone oxidoreductase subunit F: WI26_10870; NADH-quinone oxidoreductase subunit G: WI26_10865; NADH-quinone oxidoreductase subunit H: WI26_10860; NADH-quinone oxidoreductase subunit I: WI26_10855; NADH-quinone oxidoreductase subunit J: WI26_10850; NADH-quinone oxidoreductase subunit K: WI26_10845; NADH-quinone oxidoreductase subunit L: WI26_10840; NADH-quinone oxidoreductase subunit M: WI26_09885, WI26_10835; NADH-quinone oxidoreductase subunit N: WI26_10830.
* D-Ribose 5-phosphate <=> 5-Phospho-alpha-D-ribose 1-diphosphate. ATP + D-Ribose 5-phosphate <=> AMP + 5-Phospho-alpha-D-ribose 1-diphosphate (R01049, EC 2.7.6.1). Catalysed by ribose-phosphate pyrophosphokinase: WI26_13520, WI26_28035.
* 2-Oxoadipate <=> Glutaryl-CoA. 2-Oxoadipate + CoA + NAD+ <=> Glutaryl-CoA + CO2 + NADH + H+ (R01933, EC 1.2.1.-). Catalysed by dihydrolipoyl dehydrogenase: WI26_05720, WI26_06870, WI26_10195; 2-oxoglutarate dehydrogenase E2 component (dihydrolipoamide succinyltransferase): WI26_06865.
* 3-Dehydroshikimate <=> 3,4-Dihydroxybenzoate. 3-Dehydroshikimate <=> 3,4-Dihydroxybenzoate + H2O (R01627, EC 4.2.1.118). Catalysed by 3-dehydroshikimate dehydratase: WI26_25335.
* Malonyl-[acyl-carrier protein] + Hexadecanoyl-[acp] <=> 3-Oxostearoyl-[acp]. Hexadecanoyl-[acp] + Malonyl-[acyl-carrier protein] <=> 3-Oxostearoyl-[acp] + Acyl-carrier protein + CO2 (R07762, EC 2.3.1.179, 2.3.1.41). Catalysed by 3-oxoacyl-[acyl-carrier-protein] synthase I: WI26_13345; 3-oxoacyl-[acyl-carrier-protein] synthase II: WI26_05140.
* 3-Oxostearoyl-[acp] <=> (3R)-3-Hydroxyoctadecanoyl-[acyl-carrier protein]. 3-Oxostearoyl-[acp] + NADPH + H+ <=> (3R)-3-Hydroxyoctadecanoyl-[acyl-carrier protein] + NADP+ (R07763, EC 1.1.1.100). Catalysed by 3-oxoacyl-[acyl-carrier protein] reductase: fabG, WI26_06390, WI26_11125, WI26_11975, WI26_13305, WI26_21260, WI26_23205.
* (3R)-3-Hydroxyoctadecanoyl-[acyl-carrier protein] <=> (2E)-Octadecenoyl-[acp]. (3R)-3-Hydroxyoctadecanoyl-[acyl-carrier protein] <=> (2E)-Octadecenoyl-[acp] + H2O (R07764, EC 2.3.1.-, 4.2.1.-). Catalysed by 3-hydroxyacyl-[acyl-carrier-protein] dehydratase: fabZ.
* Retinol <=> Retinal. Retinol + NAD+ <=> Retinal + NADH + H+ (R02124, EC 1.1.1.1). Catalysed by S-(hydroxymethyl)glutathione dehydrogenase / alcohol dehydrogenase: WI26_29025; alcohol dehydrogenase, propanol-preferring: WI26_20920, WI26_28135.
* CoA <=> Acyl-carrier protein. CoA + Apo-[acyl-carrier protein] <=> Adenosine 3',5'-bisphosphate + Acyl-carrier protein (R01625, EC 2.7.8.7, 2.7.8.-). Catalysed by holo-[acyl-carrier protein] synthase: WI26_05205; 4'-phosphopantetheinyl transferase: WI26_10465.
* Acetoacetyl-CoA <=> Acetoacetate. Succinyl-CoA + Acetoacetate <=> Succinate + Acetoacetyl-CoA (R00410, EC 2.8.3.5). Catalysed by 3-oxoacid CoA-transferase subunit A: WI26_06645; 3-oxoacid CoA-transferase subunit B: WI26_06650.
* Acetoacetyl-CoA <=> (S)-3-Hydroxybutanoyl-CoA. (S)-3-Hydroxybutanoyl-CoA + NADP+ <=> Acetoacetyl-CoA + NADPH + H+ (R01976, EC 1.1.1.157). Catalysed by 3-hydroxybutyryl-CoA dehydrogenase: WI26_21665, WI26_26980.
* (R)-3-Hydroxybutanoyl-CoA <=> Poly-beta-hydroxybutyrate. n (R)-3-Hydroxybutanoyl-CoA <=> Poly-beta-hydroxybutyrate + n CoA (R04254, EC 2.3.1.304). Catalysed by poly[(R)-3-hydroxyalkanoate] polymerase subunit PhaC: WI26_08465, WI26_28190.
* Poly-beta-hydroxybutyrate <=> (R)-3-((R)-3-Hydroxybutanoyloxy)butanoate. Poly-beta-hydroxybutyrate + H2O <=> Poly[(R)-3-hydroxybutanoate]x + (R)-3-((R)-3-Hydroxybutanoyloxy)butanoate (R05118, EC 3.1.1.75). Catalysed by poly(3-hydroxybutyrate) depolymerase: WI26_11290, WI26_27965.
* (R)-3-((R)-3-Hydroxybutanoyloxy)butanoate <=> (R)-3-Hydroxybutanoate. (R)-3-((R)-3-Hydroxybutanoyloxy)butanoate + H2O <=> 2 (R)-3-Hydroxybutanoate (R00048, EC 3.1.1.22). Catalysed by hydroxybutyrate-dimer hydrolase: WI26_03700.
* Crotonoyl-CoA <=> Butanoyl-CoA. Butanoyl-CoA + NAD+ <=> Crotonoyl-CoA + NADH + H+ (R01171, EC 1.3.1.44). Catalysed by enoyl-[acyl-carrier protein] reductase / trans-2-enoyl-CoA reductase (NAD+): WI26_25885.
* 3-Oxopropanoate <=> beta-Alanine. L-Alanine + 3-Oxopropanoate <=> Pyruvate + beta-Alanine (R00907, EC 2.6.1.18). Catalysed by beta-alanine--pyruvate transaminase: WI26_20210.
* 3-Oxopropanoate <=> beta-Alanine. beta-Alanine + 2-Oxoglutarate <=> 3-Oxopropanoate + L-Glutamate (R00908, EC 2.6.1.19). Catalysed by 4-aminobutyrate aminotransferase: WI26_25645.
* Propanoyl-CoA <=> Propanoyl phosphate. Propanoyl-CoA + Orthophosphate <=> Propanoyl phosphate + CoA (R00921, EC 2.3.1.8). Catalysed by phosphate acetyltransferase: WI26_28195.
* Propanoyl-CoA <=> 2-Methylacetoacetyl-CoA. Propanoyl-CoA + Acetyl-CoA <=> CoA + 2-Methylacetoacetyl-CoA (R00927, EC 2.3.1.16). Catalysed by acetyl-CoA acyltransferase: WI26_13110.
* Propanoyl-CoA <=> Enzyme N6-(S-propyldihydrolipoyl)lysine. Propanoyl-CoA + Enzyme N6-(dihydrolipoyl)lysine <=> CoA + Enzyme N6-(S-propyldihydrolipoyl)lysine (R10998, EC 2.3.1.168). Catalysed by 2-oxoisovalerate dehydrogenase E2 component (dihydrolipoyl transacylase): WI26_05715.
* 2-Chloro-3-oxoadipate <=> 2,5-Dichloro-4-oxohex-2-enedioate. 2,5-Dichloro-4-oxohex-2-enedioate + 2 NADH + 2 H+ <=> 2-Chloro-3-oxoadipate + Hydrochloric acid + 2 NAD+ (R06848, EC 1.3.1.32). Catalysed by maleylacetate reductase: WI26_16510.
* 2,5-Dichloro-4-oxohex-2-enedioate <=> 2,5-Dichloro-carboxymethylenebut-2-en-4-olide. 2,5-Dichloro-carboxymethylenebut-2-en-4-olide + H2O <=> 2,5-Dichloro-4-oxohex-2-enedioate (R06835, EC 3.1.1.45). Catalysed by carboxymethylenebutenolidase: WI26_00970, WI26_18125, WI26_29040, WI26_30010.
* Fumarate <=> L-Aspartate. L-Aspartate <=> Fumarate + Ammonia (R00490, EC 4.3.1.1). Catalysed by aspartate ammonia-lyase: aspA (WI26_19090).
* L-Glutamate <=> L-Glutamine. L-Glutamine + H2O <=> L-Glutamate + Ammonia (R00256, EC 3.5.1.2, 6.3.5.5). Catalysed by glutaminase: WI26_23770; carbamoyl-phosphate synthase large subunit: carB; carbamoyl-phosphate synthase small subunit: WI26_05915.
* L-Glutamate <=> D-Glutamate (R00260, EC 5.1.1.3). Catalysed by glutamate racemase: WI26_10605.
* 2-Oxoglutarate <=> L-Glutamate. 2 L-Glutamate + NADP+ <=> L-Glutamine + 2-Oxoglutarate + NADPH + H+ (R00114, EC 1.4.1.13). Catalysed by glutamate synthase (NADPH) large chain: WI26_01630; glutamate synthase (NADPH) small chain: gltD.
* L-Glutamate <=> (S)-1-Pyrroline-5-carboxylate. (S)-1-Pyrroline-5-carboxylate + NAD+ + 2 H2O <=> L-Glutamate + NADH + H+ (R00707, EC 1.2.1.88). Catalysed by RHH-type transcriptional regulator, proline utilization regulon repressor / proline dehydrogenase / delta 1-pyrroline-5-carboxylate dehydrogenase: putA.
* 2-Oxoglutarate <=> L-Glutamate. L-Glutamate + NAD+ + H2O <=> 2-Oxoglutarate + Ammonia + NADH + H+ (R00243, EC 1.4.1.2, 1.4.1.3). Catalysed by glutamate dehydrogenase (NAD(P)+): WI26_02850; glutamate dehydrogenase: WI26_22160.
* Glyoxylate <=> 2-Hydroxy-3-oxopropanoate. 2 Glyoxylate <=> 2-Hydroxy-3-oxopropanoate + CO2 (R00013, EC 4.1.1.47). Catalysed by tartronate-semialdehyde synthase: WI26_08900.
* 2-Hydroxy-3-oxopropanoate <=> 2-Dehydro-3-deoxy-D-glucarate. 2-Hydroxy-3-oxopropanoate + Pyruvate <=> 2-Dehydro-3-deoxy-D-glucarate (R03277, EC 4.1.2.20). Catalysed by 2-dehydro-3-deoxyglucarate aldolase: WI26_15095.
* Glyoxylate <=> Glycolate. Glycolate + NADP+ <=> Glyoxylate + NADPH + H+ (R00465, EC 1.1.1.79). Catalysed by glyoxylate/hydroxypyruvate/2-ketogluconate reductase: WI26_05035, WI26_08230; glyoxylate/hydroxypyruvate reductase: WI26_14270, WI26_28875.
* L-erythro-4-Hydroxyglutamate <=> L-1-Pyrroline-3-hydroxy-5-carboxylate. L-1-Pyrroline-3-hydroxy-5-carboxylate + NAD+ + 2 H2O <=> L-erythro-4-Hydroxyglutamate + NADH + H+ (R04444, EC 1.2.1.88). Catalysed by RHH-type transcriptional regulator, proline utilization regulon repressor / proline dehydrogenase / delta 1-pyrroline-5-carboxylate dehydrogenase: putA.
* L-erythro-4-Hydroxyglutamate <=> L-1-Pyrroline-3-hydroxy-5-carboxylate. L-1-Pyrroline-3-hydroxy-5-carboxylate + NADP+ + 2 H2O <=> L-erythro-4-Hydroxyglutamate + NADPH + H+ (R04445, EC 1.2.1.88). Catalysed by RHH-type transcriptional regulator, proline utilization regulon repressor / proline dehydrogenase / delta 1-pyrroline-5-carboxylate dehydrogenase: putA.
* L-erythro-4-Hydroxyglutamate <=> L-4-Hydroxyglutamate semialdehyde. L-erythro-4-Hydroxyglutamate + NADH + H+ <=> L-4-Hydroxyglutamate semialdehyde + NAD+ + H2O (R05051, EC 1.2.1.88). Catalysed by RHH-type transcriptional regulator, proline utilization regulon repressor / proline dehydrogenase / delta 1-pyrroline-5-carboxylate dehydrogenase: putA.
* (4R)-4-Hydroxy-2-oxoglutarate <=> L-erythro-4-Hydroxyglutamate. D-Aspartate + (4R)-4-Hydroxy-2-oxoglutarate <=> Oxaloacetate + L-erythro-4-Hydroxyglutamate (R05053, EC 2.6.1.21). Catalysed by D-alanine transaminase: WI26_13955.
* Glyoxylate <=> Glycolate. Glycolate + Acceptor <=> Glyoxylate + Reduced acceptor (R00476, EC 1.1.99.14). Catalysed by glycolate dehydrogenase FAD-linked subunit: WI26_03150, WI26_26625; glycolate dehydrogenase FAD-binding subunit: glcE; glycolate dehydrogenase iron-sulfur subunit: glcF.
* Glycolaldehyde <=> Glycolate. Glycolaldehyde + NAD+ + H2O <=> Glycolate + NADH + H+ (R01333, EC 1.2.1.21). Catalysed by lactaldehyde dehydrogenase / glycolaldehyde dehydrogenase: WI26_16280.
* Pyridoxine <=> Pyridoxine phosphate. ATP + Pyridoxine <=> ADP + Pyridoxine phosphate (R01909, EC 2.7.1.35). Catalysed by pyridoxine kinase: WI26_05365.
* Hydroxypyruvate <=> 2-Hydroxy-3-oxopropanoate (R01394, EC 5.3.1.22). Catalysed by hydroxypyruvate isomerase: WI26_08905.
* Glycine <=> L-2-Amino-3-oxobutanoic acid. Acetyl-CoA + Glycine <=> CoA + L-2-Amino-3-oxobutanoic acid (R00371, EC 2.3.1.29). Catalysed by glycine C-acetyltransferase: WI26_15390.
* Glycine <=> L-Threonine. L-Threonine <=> Glycine + Acetaldehyde (R00751, EC 4.1.2.48). Catalysed by threonine aldolase: WI26_25940.
* L-Threonine <=> L-2-Amino-3-oxobutanoic acid. L-Threonine + NAD+ <=> L-2-Amino-3-oxobutanoic acid + NADH + H+ (R01465, EC 1.1.1.103). Catalysed by threonine 3-dehydrogenase: tdh (WI26_15395).
* Ammonia <=> Hydroxylamine. Ammonia + NAD+ + H2O <=> Hydroxylamine + NADH + H+ (R00143, EC 1.7.99.1). Catalysed by hydroxylamine reductase: WI26_22225.
* alpha-Aminopropiononitrile <=> Alanine. alpha-Aminopropiononitrile + 2 H2O <=> Alanine + Ammonia (R03542, EC 3.5.5.1). Catalysed by nitrilase: WI26_03010.
* gamma-Amino-gamma-cyanobutanoate <=> Glutamate. gamma-Amino-gamma-cyanobutanoate + 2 H2O <=> Glutamate + Ammonia (R01887, EC 3.5.5.1). Catalysed by nitrilase: WI26_03010.
* Acetate <=> Acetyl adenylate. ATP + Acetate <=> Diphosphate + Acetyl adenylate (R00316, EC 6.2.1.1). Catalysed by acetyl-CoA synthetase: WI26_06045, WI26_10580, WI26_23850, WI26_28390, WI26_29530, WI26_30110.
* Acetyl adenylate <=> Acetyl-CoA. Acetyl adenylate + CoA <=> AMP + Acetyl-CoA (R00236, EC 6.2.1.1). Catalysed by acetyl-CoA synthetase: WI26_06045, WI26_10580, WI26_23850, WI26_28390, WI26_29530, WI26_30110.
